One subsystem of E. coli iJR904 (bioasp/meneco-pp), a genome-scale metabolic model of an organism or community that the file does not name: 14 reactions.
The model file names no subsystems; reactions are grouped by the subsystem or pathway that their identifiers have in BiGG, VMH, KEGG or MetaCyc, so a group may be only a fragment of its pathway.

1. Aspartate kinase, EC 2.7.2.4
   asp-L + ATP C10H12N5O13P3 <=> ADP C10H12N5O10P2 + 4-Phospho-L-aspartate  (cytosol)

2. Aspartate-semialdehyde dehydrogenase, EC 1.2.1.11
   L-Aspartate 4-semialdehyde + Nicotinamide adenine dinucleotide phosphate + Phosphate <=> H+ + Nicotinamide adenine dinucleotide phosphate - reduced + 4-Phospho-L-aspartate  (cytosol)

3. L-allo-threonine dehydrogenase, EC 1.1.1.381
   athr-L + Nicotinamide adenine dinucleotide phosphate <=> L-2-Amino-3-oxobutanoate + H+ + Nicotinamide adenine dinucleotide phosphate - reduced  (cytosol)

4. L-2-amino-3-oxobutanoate decarboxylation (spontaneous), EC 1.1.1.381
   L-2-Amino-3-oxobutanoate + H+ => CO2 + Aminoacetone  (cytosol)

5. Aminopropanol dehydrogenase reversible, EC 1.1.1.75, 2.3.1.37
   Aminoacetone + H+ + Nicotinamide adenine dinucleotide - reduced <=> 1-Aminopropan-2-ol + Nicotinamide adenine dinucleotide  (cytosol)

6. Dihydrodipicolinate reductase (NADPH), EC 1.3.1.26
   2,3-Dihydrodipicolinate + H+ + Nicotinamide adenine dinucleotide phosphate - reduced => Nicotinamide adenine dinucleotide phosphate + 2,3,4,5-Tetrahydrodipicolinate  (cytosol)

7. Tetrahydrodipicolinate succinylase, EC 2.3.1.117
   H2O + Succinyl-CoA + 2,3,4,5-Tetrahydrodipicolinate => N-Succinyl-2-L-amino-6-oxoheptanedioate + Coenzyme A  (cytosol)

8. Homoserine dehydrogenase (NADPH), EC 1.1.1.3
   hom-L + Nicotinamide adenine dinucleotide phosphate <=> H+ + Nicotinamide adenine dinucleotide phosphate - reduced + L-Aspartate 4-semialdehyde  (cytosol)

9. Homoserine kinase, EC 2.7.1.39
   ATP C10H12N5O13P3 + hom-L => ADP C10H12N5O10P2 + H+ + O-Phospho-L-homoserine  (cytosol)

10. Threonine synthase, EC 4.2.3.1
   H2O + O-Phospho-L-homoserine => thr-L + Phosphate  (cytosol)

11. Succinyl-diaminopimelate desuccinylase, EC 3.5.1.18
   H2O + N-Succinyl-LL-2,6-diaminoheptanedioate => Succinate + 26dap-LL  (cytosol)

12. Diaminopimelate epimerase, EC 5.1.1.7
   26dap-LL <=> Meso-2,6-Diaminoheptanedioate  (cytosol)

13. Diaminopimelate decarboxylase, EC 4.1.1.20
   Meso-2,6-Diaminoheptanedioate + H+ => CO2 + lys-L  (cytosol)

14. Lysine decarboxylase, EC 4.1.1.18
   H+ + lys-L => CO2 + 1,5-Diaminopentane  (cytosol)

Subsystem: Threonine and Lysine Metabolism